One subsystem of 2173.0 (lanl/friendlyNets), a genome-scale metabolic model of Methanobrevibacter smithii: 12 reactions and 9 genes.
The model file names no subsystems; reactions are grouped by the subsystem or pathway that their identifiers have in BiGG, VMH, KEGG or MetaCyc, so a group may be only a fragment of its pathway.

- H2O + Acetyl-CoA + 3-Methyl-2-oxobutanoate => 2-Isopropylmalate + CoA + H+ in the cytosol. acetyl-CoA:3-methyl-2-oxobutanoate C-acetyltransferase (thioester-hydrolysing, carboxymethyl-forming) (EC 2.3.3.13, 4.1.3.12), encoded by BDF82880.1.
- 2-Isopropylmalate <=> H2O + 2-Isopropylmaleate in the cytosol. 2-Isopropylmalate hydro-lyase (EC 4.2.1.33), encoded by BDF82932.1 or (BDF82932.1 and BDF82933.1) or BDF82933.1.
- 3-Isopropylmalate <=> 2-Isopropylmaleate + H2O in the cytosol. 3-Isopropylmalate hydro-lyase (EC 4.2.1.33), encoded by BDF82932.1 or (BDF82932.1 and BDF82933.1) or BDF82933.1.
- NAD + 3-Isopropylmalate <=> 2-isopropyl-3-oxosuccinate + NADH + H+ in the cytosol. 3-Isopropylmalate:NAD+ oxidoreductase (EC 1.1.1.85), encoded by BDF82931.1.
- H+ + 2-isopropyl-3-oxosuccinate => CO2 + 4MOP in the cytosol. 2-Oxo-4-methyl-3-carboxypentanoate decarboxylation, no gene assigned.
- 2-Oxobutyrate + NADH + CO2 <=> D-erythro-3-Methylmalate + NAD in the cytosol. (2R,3S)-3-methylmalate:NAD+ oxidoreductase (EC 1.1.1.85), encoded by BDF82931.1.
- NADP + 2,3-Dihydroxy-isovalerate <=> 2-Oxo-3-hydroxyisovalerate + NADPH + H+ in the cytosol. (R)-2,3-Dihydroxy-3-methylbutanoate:NADP+ oxidoreductase (isomerizing) (EC 1.1.1.86), encoded by BDF82846.1.
- H2O + Pyruvate + Acetyl-CoA => D-Citramalate + CoA + H+ in the cytosol. rxn05109 (EC 2.3.1.182), encoded by BDF81711.1.
- Pyruvate + H+ + 2-Oxobutyrate => 2-Aceto-2-hydroxybutanoate + CO2 in the cytosol. pyruvate:2-oxobutanoate acetaldehydetransferase (decarboxylating) (EC 2.2.1.6), encoded by BDF82849.1 or BDF82848.1.
- 2-Aceto-2-hydroxybutanoate => (R)-3-Hydroxy-3-methyl-2-oxopentanoate in the cytosol. (S)-2-Aceto-2-hydroxybutanoate:NADP+ oxidoreductase (isomerizing) (EC 1.1.1.86, 5.4.99.3), no gene assigned.
- NADPH + H+ + (R)-3-Hydroxy-3-methyl-2-oxopentanoate => NADP + 2,3-Dihydroxy-3-methylvalerate in the cytosol. (R)-2,3-Dihydroxy-3-methylpentanoate:NADP+ oxidoreductase (isomerizing) (EC 1.1.1.86), no gene assigned.
- 2,3-Dihydroxy-3-methylvalerate => H2O + 3MOP in the cytosol. (R)-2,3-Dihydroxy-3-methylpentanoate hydro-lyase (EC 4.2.1.9), encoded by BDF82871.1.

Subsystem: Valine, leucine and isoleucine biosynthesis